Organism: Saccharomyces cerevisiae S288C
Source: YMDB

## Proteins
Probable 1-acyl-sn-glycerol-3-phosphate acyltransferase (SLC1, YDL052C, P33333); Glycerol-3-phosphate O-acyltransferase 1 (GPT1, YBL011W, P32784); Glycerol-3-phosphate O-acyltransferase 2 (GPT2, YKR067W, P36148); Lysophospholipid acyltransferase (ALE1, YOR175C, Q08548); CDP-diacylglycerol--glycerol-3-phosphate 3-phosphatidyltransferase (PGS1, YCL004W, P25578); Phosphatidate cytidylyltransferase (CDS1, YBR029C, P38221); Cardiolipin synthase (CRD1, YDL142C, Q07560); Lipase 5 (TGL5, YOR081C, Q12043); Lipase 4 (TGL4, YKR089C, P36165); Phosphatidylglycerophosphatase GEP4, mitochondrial (GEP4, YHR100C, P38812); Taz1p (N1NWI7); Cld1p (N1P9W4); Mitochondrial distribution and morphology protein 35 (MDM35, YKL053C-A, O60200); Mitochondrial distribution and morphology protein 10 (MDM10, YAL010C, P18409); Maintenance of mitochondrial morphology protein 1 (MMM1, YLL006W, P41800); Mitochondrial distribution and morphology protein 34 (MDM34, YGL219C, P53083); Phosphatidate cytidylyltransferase, mitochondrial (TAM41, YGR046W, P53230); Protein UPS1, mitochondrial (UPS1, YLR193C, Q05776); Lysophosphatidic acid:oleoyl-CoA acyltransferase 1 (LOA1, YPR139C, Q06508); Mitochondrial distribution and morphology protein 12 (MDM12, YOL009C, Q92328)

## Metabolites
Coenzyme A; Glycerol 3-phosphate; Pyrophosphate; LPA(16:0/0:0); Cytidine triphosphate; Palmityl-CoA; Dihydroxyacetone phosphate; Cytidine monophosphate; NADPH; NADP; hexadec-2-enoyl-CoA; palmitoyl-CoA; hydron; water; phosphate; PA(16:0/16:1(9Z)); CL(10:0/16:0/16:1(11Z)/18:1(11Z)); 1-MLCL(0:0/16:0/16:0/16:0); 2-MLCL(16:0/16:0/16:0/0:0); CDP-DG(10:0/16:0); CDP-DG(16:1(11Z)/18:1(11Z)); PA(10:0/16:0); PGP(16:0/16:0); PG(16:0/16:0); Glycerone phosphate

## Reactions of these enzymes among the pathway's metabolites
1. PA(10:0/16:0) + Hydrogen Ion + Cytidine triphosphate => Pyrophosphate + CDP-DG(10:0/16:0); enzyme: Phosphatidate cytidylyltransferase (CDS1), Phosphatidate cytidylyltransferase, mitochondrial (TAM41)
2. CDP-DG(10:0/16:0) + Glycerol 3-phosphate => PGP(16:0/16:0) + Hydrogen Ion + Cytidine monophosphate; enzyme: CDP-diacylglycerol--glycerol-3-phosphate 3-phosphatidyltransferase (PGS1)
3. PGP(16:0/16:0) + water => phosphate + PG(16:0/16:0); enzyme: Phosphatidylglycerophosphatase GEP4, mitochondrial (GEP4)
4. PG(16:0/16:0) + CDP-DG(16:1(11Z)/18:1(11Z)) => Cytidine monophosphate + Hydrogen Ion + CL(10:0/16:0/16:1(11Z)/18:1(11Z)); enzyme: Cardiolipin synthase (CRD1)
5. CL(10:0/16:0/16:1(11Z)/18:1(11Z)) => 1-MLCL(0:0/16:0/16:0/16:0); enzyme: Cld1p (N1P9W4)
6. 2-MLCL(16:0/16:0/16:0/0:0) => CL(10:0/16:0/16:1(11Z)/18:1(11Z)); enzyme: Taz1p (N1NWI7)

Pathway: Cardiolipin Biosynthesis CL(10:0/16:0/16:1(11Z)/18:1(11Z)) (PW005184)